# Pathogenic Escherichia coli infection - Pantoea vagans FDAARGOS_160
KEGG pathway pagg05130
Organism: Pantoea vagans FDAARGOS_160 (Prokaryotes > Bacteria > Enterobacteria > Pantoea)
Genes are placed on KEGG's reference pathway by orthology. The organism may not use every step.
Class: Human Diseases > Infectious disease: bacterial

Enteropathogenic E. coli (EPEC) and enterohemorrhagic E. coli (EHEC) are closely related pathogenic strains of Escherichia coli. The hallmark of EPEC/EHEC infections is induction of attaching and effacing (A/E) lesions that damage intestinal epithelial cells. The capacity to form A/E lesions is encoded mainly by the locus of enterocyte effacement (LEE) pathogenicity island. Tir, Map, EspF, EspG are known LEE-encoded effector proteins secreted via the type III secretion system, which is also LEE-encoded, into the host cell. EPEC and EHEC Tir's link the extracellular bacterium to the cell cytoskeleton. Map and EspF are involved in mitochondrion membrane permeabilization. EspG interacts with tubulins and stimulates microtubule destabilization. LEE-encoded adhesin or intimin (Eae) is exported via the general secretory pathway to the periplasm, where it is inserted into the outer membrane. In addition to Tir, two potential host cell-carried intimin receptors, beta1 integrin (ITGB1) and nucleolin (NCL), have so far been identified. The distinguishing feature of EHEC is the elaboration of Shiga-like toxin (Stx). Stx cleaves ribosomal RNA, thereby disrupting protein synthesis and killing the intoxicated epithelial or endothelial cells.

## Genes
* AL522_14990: glyceraldehyde-3-phosphate dehydrogenase [K00134; EC 1.2.1.12]
